biomass (sysbiolux/ISB705MetabolicNetworkModeling): Glycolysis/gluconeogenesis
Organism: Homo sapiens
9 reactions and 20 genes.

reaction | equation | compartment | EC | gene rule | PMID
ENO: Enolase | 2-Phospho-D-glyceric acid ⇌ H2O + Phosphoenolpyruvic acid | cytosol | 4.2.1.11 | ENO1 or ENO3 or ENO3 or ENO2 | -
r0280: DATP:Pyruvate O2-Phosphotransferase | Hydrogen Ion + Phosphoenolpyruvic acid + dADP → Pyruvic acid + Deoxyadenosine triphosphate | cytosol | 2.7.1.40 | PKLR | -
r0355: Hexokinase | Deoxyadenosine triphosphate + D-Glucose → Hydrogen Ion + dADP + Glucose 6-phosphate | cytosol | 2.7.1.1, 2.7.1.2 | GCK or HK1 or HK2 or HK3 | -
PGI: Glucose-6-Phosphate Isomerase | Glucose 6-phosphate ⇌ Fructose 6-phosphate | cytosol | 5.3.1.9 | PTGIS | -
GAPD: Glyceraldehyde-3-Phosphate Dehydrogenase | NAD + Phosphate + Glyceraldehyde 3-Phosphate ⇌ Hydrogen Ion + NADH + "Glyceric acid 1,3-biphosphate" | cytosol | 1.2.1.12, 1.2.1.59 | GAPDH or GAPDHS | -
PGK: Phosphoglycerate Kinase | ATP + (2R)-2-Hydroxy-3-(phosphonatooxy)propanoate ⇌ ADP + "Glyceric acid 1,3-biphosphate" | cytosol | 2.7.2.3 | PGK1 or MIA3 or PGK2 | -
PYK: Pyruvate Kinase | Hydrogen Ion + ADP + Phosphoenolpyruvic acid → Pyruvic acid + ATP | cytosol | 2.7.1.40 | PKM or PKLR or PKM or PKLR or PKM | -
PGM: Phosphoglycerate Mutase | 2-Phospho-D-glyceric acid ⇌ (2R)-2-Hydroxy-3-(phosphonatooxy)propanoate | cytosol | 5.4.2.1, 5.4.2.11, 5.4.2.12 | BPGM or PGAM1 or PGAM2 or PGAM2 or BPGM | -
TPI: Triose-Phosphate Isomerase | Dihydroxyacetone phosphate ⇌ Glyceraldehyde 3-Phosphate | cytosol | 5.3.1.1 | TPI1 or TPI1P2 | -